ecHuman-GEM-basic (HanhanXioyoge/ECOMAP): Reactions with no subsystem (part 31 of 33)
Organism: Homo sapiens
7234 reactions and 1890 genes.

reaction | equation | compartment | EC | gene rule | PMID
oxidation of R-ibuprofen to 2-hydroxy-ibuprofen in heaptocytes | H+ + NADPH + O2 + ibuprofen-R -> H2O + NADP+ + 2-hydroxy-R-ibuprofen | endoplasmic reticulum | 1.14.13.-, 1.14.14.1 | CYP2C9 or CYP2C8 or CYP3A4 or CYP2C19 | -
oxidation of R-ibuprofen to 3-hydroxy-ibuprofen in heaptocytes | H+ + NADPH + O2 + ibuprofen-R -> H2O + NADP+ + 3-hydroxy R-ibuprofen | endoplasmic reticulum | 1.14.13.-, 1.14.14.1 | CYP2C9 or CYP2C8 or CYP3A4 or CYP2C19 | -
oxidation of R-3-hydroxy ibuprofen to R-carboxy ibuprofen | O2 + 3-hydroxy R-ibuprofen -> H+ + H2O + R-carboxy ibuprofen | cytosol | 1.14.13.- | CYP2C9 | -
oxidation of S-ibuprofen to 1-hydroxy ibuprofen | H+ + NADPH + O2 + ibuprofen-S -> 1-hydroxy S-ibuprofen + H2O + NADP+ | endoplasmic reticulum | 1.14.13.- | CYP2C9 | -
glucuronidation of 1-hydroxy ibuprofen | 1-hydroxy S-ibuprofen + UDP-glucuronate -> 1-hydroxy S-ibuprofen-glucuronide + UDP | endoplasmic reticulum | 2.4.1.17 | UGT2B7 or UGT1A9 or UGT1A3 | -
oxidation of S-ibuprofen to 2-hydroxy-ibuprofen in heaptocytes | H+ + NADPH + O2 + ibuprofen-S -> H2O + NADP+ + 2-hydroxy-S-ibuprofen | endoplasmic reticulum | 1.14.13.-, 1.14.14.1 | CYP2C9 or CYP2C8 or CYP3A4 or CYP2C19 | -
glucuronidation of S-2-hydroxy ibuprofen | UDP-glucuronate + 2-hydroxy-S-ibuprofen -> UDP + 2-hydroxy S-ibuprofen-glucuronide | endoplasmic reticulum | 2.4.1.17 | UGT2B7 or UGT1A9 or UGT1A3 | -
oxidation of S-ibuprofen to 3-hydroxy-ibuprofen in heaptocytes | H+ + NADPH + O2 + ibuprofen-S -> H2O + NADP+ + 3-hydroxy S-ibuprofen | endoplasmic reticulum | 1.14.13.-, 1.14.14.1 | CYP2C9 or CYP2C8 or CYP3A4 or CYP2C19 | -
glucuronidation of S-3-hydroxy ibuprofen | UDP-glucuronate + 3-hydroxy S-ibuprofen -> UDP + 3-hydroxy S-ibuprofen-glucuronide | endoplasmic reticulum | 2.4.1.17 | UGT2B7 or UGT1A9 or UGT1A3 | -
oxidation of S-3-hydroxy ibuprofen to S-carboxy ibuprofen | O2 + 3-hydroxy S-ibuprofen -> H+ + H2O + S-carboxy ibuprofen | cytosol | 1.14.13.- | CYP2C9 | -
oxidation of losartan to active metabolite EXP3174 (M6) in hepatocytes | O2 + Losartan -> H+ + H2O + Losartan-E3174/ losartan-M6 | endoplasmic reticulum | 1.14.13.- | CYP2C9 or CYP3A4 | -
glucuronidation of losartan-M6 to losartan-M4 in hepatocytes | UDP-glucuronate + Losartan-E3174/ losartan-M6 -> UDP + Losartan-M4 (glucuronide derivative) | endoplasmic reticulum | - | - | -
oxidation of losartan to Losartan-M1 in hepatocytes | H+ + NADPH + O2 + Losartan -> H2O + NADP+ + Losartan-M1 | endoplasmic reticulum | 1.14.13.- | CYP2C9 or CYP3A4 | -
oxidation of losartan to Losartan-M2 in hepatocytes | H+ + NADPH + O2 + Losartan -> H2O + NADP+ + Losartan-M2 | endoplasmic reticulum | 1.14.13.- | CYP2C9 or CYP3A4 | -
oxidation of losartan to Losartan-M5 in hepatocytes | H+ + NADPH + O2 + Losartan -> H2O + NADP+ + Losartan-M5 | endoplasmic reticulum | 1.14.13.- | CYP2C9 or CYP3A4 | -
hydroxylation of lovastatin-hydroxyacid form to 6-beta-hydroxy-lovastatin-acid form | H+ + NADPH + O2 + lovastatin-hydroxyacid form -> H2O + NADP+ + 6'-beta-hydroxy-lovastatin-acid form | endoplasmic reticulum | 1.14.13.-, 1.14.14.1 | CYP3A5 or CYP2C8 or CYP3A4 | -
hydroxylation of lovastatin-hydroxyacid form to 6-beta-hydroxy-lovastatin-acid form | H+ + NADPH + O2 + lovastatin-hydroxyacid form -> 2 H2O + NADP+ + 6'-exomethylene-lovastatin-acid form | endoplasmic reticulum | 1.14.13.-, 1.14.14.1 | CYP3A5 or CYP2C8 or CYP3A4 | -
oxidation of lovastatin to 3-hydroxy-lovastatin in hepatocytes | H+ + NADPH + O2 + lovastatin lactone form -> H2O + NADP+ + 3''-hydroxy-lovastatin lactone form | endoplasmic reticulum | 1.14.13.-, 1.14.14.1 | CYP3A5 or CYP2C8 or CYP3A4 | -
oxidation of lovastatin to 6-beta-hydroxy-lovastatin in hepatocytes | H+ + NADPH + O2 + lovastatin lactone form -> H2O + NADP+ + 6'-beta-hydroxy-lovastatin lactone form | endoplasmic reticulum | 1.14.13.-, 1.14.14.1 | CYP3A5 or CYP2C8 or CYP3A4 | -
oxidation of lovastatin to 6-exomethylene-lovastatin in hepatocytes | H+ + NADPH + O2 + lovastatin lactone form -> 2 H2O + NADP+ + 6'-exomethylene-lovastatin lactone form | endoplasmic reticulum | 1.14.13.-, 1.14.14.1 | CYP3A5 or CYP2C8 or CYP3A4 | -
oxidation of gliclazide to methyl-hydroxy-gliclazide in hepatocytes | H+ + NADPH + O2 + Gliclazide -> H2O + NADP+ + Methyl-hydroxy-gliclazide | endoplasmic reticulum | 1.14.13.-, 1.14.14.1 | CYP2C18 or CYP2C9 or CYP2C19 | -
oxidation of methyl-hydroxy-gliclazide to carboxy-gliclazide in hepatocytes | O2 + Methyl-hydroxy-gliclazide -> H+ + H2O + carboxy-gliclazide | endoplasmic reticulum | - | - | -
demethylation of nitropyridine metabolite of nifedipine in hepatocytes | SAH + Nitropyridine metabolite of nifedipine -> SAM + acid metabolite of nifedipine | endoplasmic reticulum | - | - | -
oxidation of acid metabolite of nifedipine in hepatocytes | H+ + NADPH + O2 + acid metabolite of nifedipine -> H2O + NADP+ + hydroxy metabolite of nifedipine | endoplasmic reticulum | 1.14.13.-, 1.14.14.1 | CYP3A5 or CYP3A4 | -
oxidation of nifepine to nitropyridine metabolite in hepatocytes | NADP+ + nifedipine -> H+ + NADPH + Nitropyridine metabolite of nifedipine | cytosol | - | - | -
beta oxidation (4 cycles) & CYP oxidation of fluvastatin-CoA to des-isoproylpropionic-acid-fluvastatin-CoA in hepatocytes | 4 CoA + 2 H2O + 4 NAD+ + NADPH + 2 O2 + fluvastatin-CoA form -> 4 acetyl-CoA + 3 H+ + 2 H2O2 + 4 NADH + NADP+ + des-isoproylpropionic-acid-fluvastatin-CoA | peroxisome | 1.3.3.6, 4.2.1.17, 1.1.1.35, 2.3.1.16, 1.14.13.- | ACAA1 or EHHADH or HSD17B4 or CYP2C9 or ACOX1 | -
thioesterase/ hydrolase for release of des-isoproylpropionic-acid-fluvastatin in hepatocytes | H2O + 2 SAM + des-isoproylpropionic-acid-fluvastatin-CoA -> CoA + 2 H+ + 2 SAH + des-isoproylpropionic-acid-fluvastatin | cytosol | - | - | -
conversion of lactone to open acid form of rosuvastatin | 2 H2O + rosuvastatin-5S-lactone -> 2 H+ + rosuvastatin | cytosol | 3.1.1.81 | PON3 | -
threo isomer formation of fluvastatin | fluvastatin -> threo-isomer of fluvastain | cytosol | - | - | -
tolyl methylhydroxylation of torasemide in hepatocytes | H+ + NADPH + O2 + Torasemide -> H2O + NADP+ + Torasemide-M1 | endoplasmic reticulum | 1.14.13.- | CYP2C9 | -
oxidation of torasemide-M1 to M5 in hepatocytes | O2 + Torasemide-M1 -> H+ + H2O + Torasemide-M5 | endoplasmic reticulum | 1.14.13.- | CYP2C9 | -
hydroxylation of torasemide to torasemide-M3 in hepatocytes | H+ + NADPH + O2 + Torasemide -> H2O + NADP+ + Torasemide-M3 | endoplasmic reticulum | - | - | -
formation of triol metabolite of pravastatin in hepatocytes | 2 H+ + 2 NADPH + 2 O2 + pravastatin -> H2O2 + 2 NADP+ + triol metabolite of pravastatin | endoplasmic reticulum | 1.14.13.- | CYP3A4 | -
oxidation of triol metabolite to 3-keto-5,6,-dihydroxy-pravastatin in hepatocytes | H+ + NADPH + O2 + triol metabolite of pravastatin -> 2 H2O + NADP+ + 3-keto-5,6,-dihydroxy-pravastatin | endoplasmic reticulum | 1.14.13.- | CYP3A4 | -
3HPVSCOAhc | ATP + CoA + 3'-S-hydroxy-pravastatin -> AMP + PPi + 3'-S-hydroxy-pravastatin-CoA | cytosol | - | - | -
3HPVSTEThc | H2O + 3'-S-hydroxy-pravastatin-tetranor-CoA -> CoA + H+ + 3'-S-hydroxy-pravastatin-tetranor | cytosol | - | - | -
ACMPGLUTTRsc | acetaminophen-glutathione-conjugate -> glutamate + glycine + cysteine-conjugate-acetaminophen | endoplasmic reticulum | - | - | -
FVSCOAhc | ATP + CoA + fluvastatin -> AMP + PPi + fluvastatin-CoA form | cytosol | - | - | -
NAPQIhr | H+ + NADPH + O2 + acetaminophen/paracetamol -> 2 H2O + NADP+ + NAPQI | endoplasmic reticulum | - | - | -
TMACMPhr | 5 H+ + 6 NADPH + O2 + PAPS + SAM + NAPQI -> 5 H2O + 6 NADP+ + PAP + SAH + thiomethyl-conjugate-acetaminophen | endoplasmic reticulum | - | - | -
glucuronidation of thiomethyl-acetaminophen conjugate in hepatocytes | UDP-glucuronate + thiomethyl-conjugate-acetaminophen -> H+ + UDP + glucuronide-thiomethyl-acetaminophen conjugate | endoplasmic reticulum | - | - | -
formation of thiomethyl-sulphoxide-conjugate of acetaminophen in hepatocytes | H+ + NADPH + O2 + thiomethyl-conjugate-acetaminophen -> H2O + NADP+ + thiomethyl-sulphoxide-conjugate-acetaminophen | endoplasmic reticulum | - | - | -
glucuronidation of thiomethyl-sulphoxide-conjugate of acetaminophen in hepatocytes | UDP-glucuronate + thiomethyl-sulphoxide-conjugate-acetaminophen -> H+ + UDP + thiomethyl-sulphoxide-acetaminophen-glucuronide | endoplasmic reticulum | - | - | -
MAR20052 | 2(S)-pristanal + H2O + NAD+ -> 2 H+ + NADH + pristanic acid | cytosol | - | ALDH3A2 | -
MAR20066 | 2 H2O2 -> 2 H2O + O2 | peroxisome | 1.11.1.6, 1.11.1.21 | CAT | -
C-14 Sterol Reductase | 4,4-dimethyl-5alpha-cholesta-8,14,24-trien-3beta-ol + H+ + NADPH -> 14-demethyllanosterol + NADP+ | endoplasmic reticulum | 1.3.1.70 | TM7SF2 | -
C-4 Sterol Methyl Oxidase (4, 4-Dimethylzymosterol) | 14-demethyllanosterol + 3 H+ + 3 NADPH + 3 O2 -> 4alpha-carboxy-4beta-methyl-5alpha-cholesta-8,24-dien-3beta-ol + 4 H2O + 3 NADP+ | endoplasmic reticulum | 4.2.1.17 | MSMO1 | -
C-3 Sterol Dehydrogenase (4-Methylzymosterol) | 4alpha-carboxy-4beta-methyl-5alpha-cholesta-8,24-dien-3beta-ol + NADP+ -> 3-keto-4-methylzymosterol + CO2 + H+ + NADPH | endoplasmic reticulum | - | NSDHL | -
C-4 Methyl Sterol Oxidase | 3-keto-4-methylzymosterol + NADP+ + O2 -> CO2 + H+ + NADPH + Zymosterol Intermediate 2 | endoplasmic reticulum | - | NSDHL | -
C-3 Sterol Keto Reductase (Zymosterol) | H+ + NADPH + Zymosterol Intermediate 2 -> NADP+ + zymosterol | endoplasmic reticulum | 4.2.1.17 | HSD17B4 | -
3-Beta-Hydroxysteroid-Delta (8), Delta (7)-Isomerase | zymosterol -> 5alpha-cholesta-7,24-dien-3beta-ol | endoplasmic reticulum | 5.3.3.5 | EBP | -
Lathosterol Oxidase | 5alpha-cholesta-7,24-dien-3beta-ol + H+ + NADPH + O2 -> 7-dehydrodesmosterol + 2 H2O + NADP+ | endoplasmic reticulum | 1.3.3.2 | SC5D | -
7-Dehydrocholesterol Reductase | 7-dehydrodesmosterol + H+ + NADPH -> desmosterol + NADP+ | endoplasmic reticulum | 1.3.1.21 | DHCR7 | -
24-Dehydrocholesterol Reductase [Precursor] | desmosterol + FADH2 -> cholesterol + FAD | endoplasmic reticulum | 2.3.1.42 | DHCR24 | -
Desmosterol Reductase | desmosterol + H+ + NADPH -> cholesterol + NADP+ | endoplasmic reticulum | - | DHCR24 | -
Lanosterol D24-Reductase (reversible) | 5alpha-cholesta-7,24-dien-3beta-ol + H+ + NADPH -> lathosterol + NADP+ | endoplasmic reticulum | 1.3.1.72 | DHCR24 | -
Lathosterol Oxidase | H+ + lathosterol + NADPH + O2 -> 2 H2O + NADP+ + provitamin D3 | endoplasmic reticulum | 1.3.3.2 | SC5D or CYP7A1 | -
7-Dehydrocholesterol Reductase | H+ + NADPH + provitamin D3 -> cholesterol + NADP+ | endoplasmic reticulum | 1.3.1.21 | DHCR7 | -
Lanosterol D24-Reductase | lathosterol + NADP+ -> 5alpha-cholesta-7,24-dien-3beta-ol + H+ + NADPH | endoplasmic reticulum | 1.3.1.72 | DHCR24 | -
5Alpha-Cholest-7-En-3Beta-Ol Delta7-Delta8-Isomerase | lathosterol -> cholestenol | endoplasmic reticulum | 5.3.3.5 | EBP | -
Delta24-Sterol Reductase (reversible) | cholestenol + NADP+ -> H+ + NADPH + zymosterol | endoplasmic reticulum | 1.3.1.72 | DHCR24 | -
Delta24-Sterol Reductase | H+ + NADPH + zymosterol -> cholestenol + NADP+ | endoplasmic reticulum | 1.3.1.72 | DHCR24 | -
5Alpha-Cholest-7-En-3Beta-Ol Delta7-Delta8-Isomerase (reversible) | cholestenol -> lathosterol | endoplasmic reticulum | 5.3.3.5 | EBP | -
C-4 Methyl Sterol Oxidase | 3-keto-4-methylzymosterol + NAD+ + O2 -> CO2 + H+ + NADH + Zymosterol Intermediate 2 | endoplasmic reticulum | - | MSMO1 or NSDHL | -
Hydroxysteroid (17-Beta) Dehydrogenase 7 | 3-keto-4-methylzymosterol + 3 H+ + NADP+ -> 4alpha-methylzymosterol + NADPH | endoplasmic reticulum | 1.1.1.270 | HSD17B7 | -
Hydroxysteroid (17-Beta) Dehydrogenase 7 (reversible) | 4alpha-methylzymosterol + NADPH -> 3-keto-4-methylzymosterol + 3 H+ + NADP+ | endoplasmic reticulum | 1.1.1.270 | HSD17B7 | -
Biosynthesis of Steroids Enzyme Catalyzed | 4alpha-methylzymosterol + 2 H2O -> CO2 + 6 H+ + zymosterol | endoplasmic reticulum | - | - | -
C-3 Sterol Dehydrogenase (4-Methylzymosterol) | 4alpha-carboxy-4beta-methyl-5alpha-cholesta-8,24-dien-3beta-ol + NAD+ -> 3-keto-4-methylzymosterol + CO2 + H+ + NADH | endoplasmic reticulum | - | NSDHL | -
Methylsterol Monooxygenase | 14-demethyllanosterol + H+ + NADPH + 2 O2 -> 4alpha-carboxy-4beta-methyl-5alpha-cholesta-8,24-dien-3beta-ol + 2 H2O + NADP+ | endoplasmic reticulum | 1.14.13.72 | - | -
Diacylglycerol Phosphate Kinase (Homo Sapiens) | 1,2-diacylglycerol-LD-TAG pool + ATP -> ADP + H+ + phosphatidate-LD-TAG pool | nucleus | 2.7.1.107 | DGKZ or DGKI | -
Diacylglycerol Phosphate Kinase (Homo Sapiens) (reversible) | ADP + H+ + phosphatidate-LD-TAG pool -> 1,2-diacylglycerol-LD-TAG pool + ATP | nucleus | 2.7.1.107 | DGKZ or DGKI | -
MAR00165 | AMP + pentanoyl-CoA + PPi -> ATP + CoA + valeric acid | cytosol | 6.2.1.2 | ACSM3 or ACSM2B or ACSM1 or ACSM5 or ACSM2A or ACSM4 | -
(reversible) | ATP + CoA + valeric acid -> AMP + pentanoyl-CoA + PPi | cytosol | 6.2.1.2 | ACSM3 or ACSM2B or ACSM1 or ACSM5 or ACSM2A or ACSM4 | -
MAR00171 | AMP + heptanoyl-CoA + PPi -> ATP + CoA + heptylic acid | cytosol | 6.2.1.2 | ACSM3 or ACSM2B or ACSM1 or ACSM5 or ACSM2A or ACSM4 | -
(reversible) | ATP + CoA + heptylic acid -> AMP + heptanoyl-CoA + PPi | cytosol | 6.2.1.2 | ACSM3 or ACSM2B or ACSM1 or ACSM5 or ACSM2A or ACSM4 | -
MAR00184 | AMP + PPi + undecanoyl-CoA -> ATP + CoA + undecylic acid | cytosol | 6.2.1.2 | ACSM3 or ACSM2B or ACSM1 or ACSM5 or ACSM2A or ACSM4 | -
(reversible) | ATP + CoA + undecylic acid -> AMP + PPi + undecanoyl-CoA | cytosol | 6.2.1.2 | ACSM3 or ACSM2B or ACSM1 or ACSM5 or ACSM2A or ACSM4 | -
Electron Transfer Flavoprotein | FADH2 + Electron Transfer Flavoprotein Oxidized -> FAD + Electron Transfer Flavoprotein Reduced | mitochondria | - | ETFB and ETFA | -
Electron Transfer Flavoprotein-Ubiquinone Oxidoreductase | ubiquinone + Electron Transfer Flavoprotein Reduced -> ubiquinol + Electron Transfer Flavoprotein Oxidized | mitochondria | 1.5.5.1 | ETFDH | -
CDP-diacylglycerol:myo-inositol 3-phosphatidyltransferase | CDP-diacylglycerol-LD-PI pool + inositol -> CMP + H+ + PI pool | endoplasmic reticulum | 2.7.8.11 | CDIPT | -
Phospholipase D | H2O + PI pool -> H+ + inositol + phosphatidate-LD-PI pool | endoplasmic reticulum | 3.1.4.4 | PLD1 | -
MAR06581 | ATP + PI pool -> 1-phosphatidyl-1D-myo-inositol-5-phosphate + ADP + H+ | endoplasmic reticulum | 2.7.1.68 | PIP5K1B or PIP5K1A or PIP5KL1 or PIP5K1C | -
MAR06585 | 1-phosphatidyl-1D-myo-inositol-5-phosphate + H2O -> PI pool + Pi | endoplasmic reticulum | 3.1.3.67 | TPTE2 or PTEN | -
MAR07185 | PI pool + UDP-N-acetylglucosamine -> H+ + N-acetyl-D-glucosaminylphosphatidylinositol + UDP | endoplasmic reticulum | 2.4.1.198 | (PIGQ and PIGH and PIGC and PIGA) or HERC3 or PYURF or PIGP or PIGY | -
MAR07186 | H2O + N-acetyl-D-glucosaminylphosphatidylinositol -> 6-(alpha-D-glucosaminyl)-1-phosphatidyl-1D-myo-inositol + acetate | endoplasmic reticulum | 3.5.1.89 | PIGL | -
ATP:1-phosphatidyl-1D-myo-inositol 3-phosphotransferase | ATP + PI pool -> 1-phosphatidyl-1D-myo-inositol-3-phosphate + ADP + H+ | endoplasmic reticulum | 2.7.1.154 | (PIK3C2A and PIK3C2B) or PIK3C2G | -
1-Phosphatidylinositol-4-Phosphate 5-Kinase | 1-phosphatidyl-1D-myo-inositol-3-phosphate + ATP -> ADP + H+ + phosphatidylinositol-3,5-bisphosphate | endoplasmic reticulum | 2.7.1.68 | PIP4K2A or PIP4K2C or PIP4K2B | -
1-Phosphatidylinositol-4-Phosphate 5-Kinase | ATP + phosphatidylinositol-3,5-bisphosphate -> ADP + H+ + phosphatidylinositol-3,4,5-trisphosphate | endoplasmic reticulum | 2.7.1.68 | PIP4K2A or PIP4K2C or PIP4K2B | -
Phosphatidylinositol-3,4,5-Trisphosphate 3-Phosphatase | H2O + phosphatidylinositol-3,4,5-trisphosphate -> phosphatidylinositol-3,5-bisphosphate + Pi | endoplasmic reticulum | 3.1.3.67 | TPTE2 | -
Phosphatidylinositol-3,4,5-Trisphosphate 3-Phosphatase (reversible) | phosphatidylinositol-3,5-bisphosphate + Pi -> H2O + phosphatidylinositol-3,4,5-trisphosphate | endoplasmic reticulum | 3.1.3.67 | TPTE2 | -
MAR08825 | 1-phosphatidyl-1D-myo-inositol-5-phosphate + ATP -> ADP + H+ + phosphatidylinositol-3,5-bisphosphate | endoplasmic reticulum | 2.7.1.154 | (PIK3C2A and PIK3C2B) or PIK3C2G | -
Isocitrate:NADP+ oxidoreductase (decarboxylating) | isocitrate + NADP+ -> AKG + CO2 + NADPH | peroxisome | 1.1.1.42 | IDH1 | -
Isocitrate:NADP+ oxidoreductase (decarboxylating) (reversible) | AKG + CO2 + NADPH -> isocitrate + NADP+ | peroxisome | 1.1.1.42 | IDH1 | -
Phytanoyl Coenzyme A Dioxygenase | AKG + O2 + 3(S)-Phytanoyl Coenzyme A -> CO2 + succinate + 3(S)-2-Hydroxyphytanoyl Coenzyme A | peroxisome | 1.14.11.18 | PHYH | -
MAR03385 | 3(S)-2-Hydroxyphytanoyl Coenzyme A -> 2(S)-pristanal + formyl-CoA | peroxisome | 1.2.1.3 | HACL1 | -
(reversible) | 2(S)-pristanal + formyl-CoA -> 3(S)-2-Hydroxyphytanoyl Coenzyme A | peroxisome | 1.2.1.3 | HACL1 | -
Long-Chain-Aldehyde Dehydrogenase | 2(S)-pristanal + H2O + NAD+ -> 2 H+ + NADH + pristanic acid | peroxisome | 1.2.1.48 | PHYH | -
Long-Chain-Aldehyde Dehydrogenase (reversible) | 2 H+ + NADH + pristanic acid -> 2(S)-pristanal + H2O + NAD+ | peroxisome | 1.2.1.48 | PHYH | -
Long-Chain-Fatty-Acid- Coenzyme A Ligase | ATP + CoA + pristanic acid -> (2S)-pristanoyl-CoA + AMP + PPi | peroxisome | 6.2.1.3 | ACSL4 or ACSBG1 or ACOT2 or ACSL3 or ACSBG2 or SLC27A2 or ACSL1 or ACSL6 or ACOT4 or ACSL5 | -
Long-Chain-Fatty-Acid- Coenzyme A Ligase (reversible) | (2S)-pristanoyl-CoA + AMP + PPi -> ATP + CoA + pristanic acid | peroxisome | 6.2.1.3 | ACSL4 or ACSBG1 or ACOT2 or ACSL3 or ACSBG2 or SLC27A2 or ACSL1 or ACSL6 or ACOT4 or ACSL5 | -
(reversible) | ATP + CoA + pristanic acid -> (2R)-pristanoyl-CoA + AMP + PPi | peroxisome | 6.2.1.- | SLC27A2 | -
MAR03491 | (2R)-pristanoyl-CoA -> (2S)-pristanoyl-CoA | peroxisome | 5.1.99.4 | AMACR | -
(reversible) | (2S)-pristanoyl-CoA -> (2R)-pristanoyl-CoA | peroxisome | 5.1.99.4 | AMACR | -
MAR03493 | (2R)-pristanoyl-CoA + AMP + PPi -> ATP + CoA + pristanic acid | peroxisome | 6.2.1.- | SLC27A2 | -
Fatty Acid Activation (C15), Peroxisomal | ATP + CoA + pristanic acid -> AMP + PPi + Pristanoyl Coenzyme A | peroxisome | - | SLC27A2 | -
Peroxisomal Lumped Long Chain Fatty Acid Oxidation | 3 CoA + 3 H2O + 3 NAD+ + 2 O2 + Pristanoyl Coenzyme A -> acetyl-CoA + 5 H+ + 2 H2O2 + 3 NADH + 2 propanoyl-CoA + 4,8-Dimethylnonanoyl Coenzyme A | peroxisome | 3.1.4.17 | ACAA1 and ACOX3 and EHHADH and HSD17B4 | -
Peroxisomal Acyl Coenzyme A Thioesterase | H2O + Pristanoyl Coenzyme A -> CoA + H+ + pristanic acid | peroxisome | - | ACOT2 | -
Fatty Acid Beta Oxidation (C15Br->C13Br), Peroxisomal | CoA + H2O + NAD+ + O2 + Pristanoyl Coenzyme A -> 4,8,12-trimethyltridecanoyl-CoA + H+ + H2O2 + NADH + propanoyl-CoA | peroxisome | - | ACAA1 and ACOX3 and EHHADH and HSD17B4 | -
MAR03506 | 4,8,12-trimethyltridecanoyl-CoA + O2 -> (4R,8R,12R)-trimethyl-(2E)-tridecenoyl-CoA + H2O2 | peroxisome | 1.3.3.6 | ACOX3 or ACOX1 | -
MAR03508 | (4R,8R,12R)-trimethyl-(2E)-tridecenoyl-CoA + H2O -> 3(R)-hydroxy-(4R,8R,12R)-trimethyl-tridecanoyl-CoA | peroxisome | 4.2.1.17 | HADHA and EHHADH and ECI1 and ECI2 | -
MAR03509 | 3(R)-hydroxy-(4R,8R,12R)-trimethyl-tridecanoyl-CoA + NAD+ -> 3-oxo-(4R,8R,12R)-trimethyl-tridecanoyl-CoA + H+ + NADH | peroxisome | 1.1.1.35, 1.1.1.211 | ACAA1 and EHHADH and HSD17B4 | -
MAR03510 | 3-oxo-(4R,8R,12R)-trimethyl-tridecanoyl-CoA + CoA -> (2R,6R,10R)-trimethyl-hendecanoyl-CoA + acetyl-CoA | peroxisome | 2.3.1.16 | ACAA1 and MYO5B | -
MAR03511 | (2R,6R,10R)-trimethyl-hendecanoyl-CoA -> (2S,6R,10R)-trimethyl-hendecanoyl-CoA | peroxisome | 5.1.99.4 | AMACR | -
MAR03512 | (2S,6R,10R)-trimethyl-hendecanoyl-CoA + O2 -> (2S,6R,10R)-trimethyl-(2E)-hendecenoyl-CoA + H2O2 | peroxisome | 1.3.3.6 | ACOX3 or ACOX1 | -
MAR03513 | (2S,6R,10R)-trimethyl-(2E)-hendecenoyl-CoA + H2O -> 3(R)-hydroxy-(2S,6R,10)-trimethyl-hendecanoyl-CoA | peroxisome | 4.2.1.17 | HADHA and EHHADH and ECI1 and ECI2 | -
MAR03514 | 3(R)-hydroxy-(2S,6R,10)-trimethyl-hendecanoyl-CoA + NAD+ -> 3-oxo-(2S,6R,10R)-trimethyl-hendecanoyl-CoA + H+ + NADH | peroxisome | 1.1.1.35, 1.1.1.211 | ACAA1 and EHHADH and HSD17B4 | -
MAR03515 | 3-oxo-(2S,6R,10R)-trimethyl-hendecanoyl-CoA + CoA -> 4(R),8-dimethyl-nonanoyl-CoA + propanoyl-CoA | peroxisome | 2.3.1.154 | ACAA1 and MYO5B | -
Fatty Acid Beta Oxidation (C13Br->C11Br), Peroxisomal | 4,8,12-trimethyltridecanoyl-CoA + CoA + H2O + NAD+ + O2 -> acetyl-CoA + H+ + H2O2 + NADH + 2,6,10-Trimethyl Undecanoyl Coenzyme A | peroxisome | - | ACAA1 and ACOX3 and EHHADH and HSD17B4 | -
Fatty Acid Beta Oxidation (C11Br->C9Br), Peroxisomal | CoA + H2O + NAD+ + O2 + 2,6,10-Trimethyl Undecanoyl Coenzyme A -> H+ + H2O2 + NADH + propanoyl-CoA + 4,8-Dimethylnonanoyl Coenzyme A | peroxisome | - | ACAA1 and ACOX3 and EHHADH and HSD17B4 | -
MAR03498 | (2S)-pristanoyl-CoA + O2 -> H2O2 + trans-2,3-dehydropristanoyl-CoA | peroxisome | 1.3.3.6 | ACOX3 or ACOX1 | -
MAR03501 | H2O + trans-2,3-dehydropristanoyl-CoA -> 3-hydroxypristanoyl-CoA | peroxisome | 4.2.1.17 | HADHA and EHHADH and ECI1 and ECI2 | -
MAR03503 | 3-hydroxypristanoyl-CoA + NAD+ -> 3-ketopristanoyl-CoA + H+ + NADH | peroxisome | 1.1.1.35, 1.1.1.211 | ACAA1 and EHHADH and HSD17B4 | -
4,8,12-trimethyltridecanoyl-CoA:propanoyl-CoA C2-4,8,12-trimethyltridecanoyltransferase | 3-ketopristanoyl-CoA + CoA -> 4,8,12-trimethyltridecanoyl-CoA + propanoyl-CoA | peroxisome | 2.3.1.154 | ACAA1 and MYO5B | -
phytanoyl-CoA, 2-oxoglutarate:oxygen oxidoreductase (2-hydroxylating) | AKG + O2 + phytanoyl-CoA -> 2-hydroxyphytanoyl-CoA + CO2 + succinate | peroxisome | 1.14.11.18 | PHYH | -
MAR03486 | 2-hydroxyphytanoyl-CoA -> 2(S)-pristanal + formyl-CoA | peroxisome | 4.1.-.- | HACL1 or KRTAP11-1 | -
Fatty Acid Alpha Oxidation (2-Hydroxyphytanoyl Coenzyme A) (NADP), Peroxisomal | 2-hydroxyphytanoyl-CoA + H2O + NADP+ -> formyl-CoA + 2 H+ + NADPH + pristanic acid | peroxisome | - | ALDH3A2 and HACL1 | -
Fatty Acid Alpha Oxidation (2-Hydroxyphytanoyl Coenzyme A) (NAD), Peroxisomal | 2-hydroxyphytanoyl-CoA + H2O + NAD+ -> formyl-CoA + 2 H+ + NADH + pristanic acid | peroxisome | - | ALDH3A2 and HACL1 | -
ceramide:phosphatidylcholine cholinephosphotransferase | ceramide pool + PC-LD pool -> 1,2-diacylglycerol-LD-PC pool + SM pool | Golgi apparatus | 2.7.8.27 | SGMS2 or SGMS1 | -
Sphingomyelin cholinephosphohydrolase | H2O + SM pool -> ceramide pool + H+ + phosphocholine | Golgi apparatus | 3.1.4.12 | SMPD3 | -
UDP-alpha-D-galactose:N-acylsphingosine D-galactosyltransferase | ceramide pool + UDP-galactose -> D-galactosyl-N-acylsphingosine + H+ + UDP | Golgi apparatus | 2.4.1.45 | UGT8 | -
MAR00925 | D-galactosyl-N-acylsphingosine + UDP-galactose -> digalactosylceramide + H+ + UDP | Golgi apparatus | 2.4.1.- | GLT8D1 or B4GALT7 or PIGV or PIGB or POMGNT1 or B4GALT1 or UGGT2 or GALNT7 or B4GALT2 or A4GNT or B4GALT6 or PIGZ or GLT8D2 or B4GALT4 or GCNT7 or STT3A or UGGT1 or B4GALNT3 or PIGM or OGT or GBGT1 or B3GNT7 or B4GALT5 or B4GALT3 or B3GALT2 or B3GALNT2 or STT3B or B4GALNT2 or MGAT5B or B3GNT2 or B3GALT1 or FUT9 or POFUT3 or QTGAL or B3GNT4 or B3GNT5 or B3GNT8 or B3GNT3 or FUT7 or B4GALNT4 or B3GALT5 or B3GLCT or FUT4 or POFUT4 or B3GNT6 or GLT6D1 or B3GNT9 or ALG1L2 | -
3'-Phosphoadenylylsulfate:digalactosylceramide 3'-sulfotransferase | digalactosylceramide + PAPS -> digalactosylceramidesulfate + H+ + PAP | Golgi apparatus | 2.8.2.11 | GAL3ST1 | -
MAR08206 | D-galactosyl-N-acylsphingosine + PAPS -> H+ + PAP + sulfatide galactocerebroside | Golgi apparatus | 2.8.2.11 | GAL3ST1 | -
Fatty-Acid- Coenzyme A Ligase | ATP + CoA + Phytanate -> AMP + phytanoyl-CoA + PPi | cytosol | 6.2.1.3 | SLC27A2 | -
Fatty-Acid- Coenzyme A Ligase (reversible) | AMP + phytanoyl-CoA + PPi -> ATP + CoA + Phytanate | cytosol | 6.2.1.3 | SLC27A2 | -
Phytanate:CoA ligase (AMP-forming) | AMP + phytanoyl-CoA + PPi -> ATP + CoA + phytanic acid | cytosol | 6.2.1.24 | SLC27A2 | -
Phytanate:CoA ligase (AMP-forming) (reversible) | ATP + CoA + phytanic acid -> AMP + phytanoyl-CoA + PPi | cytosol | 6.2.1.24 | SLC27A2 | -
MAR00763 | CDP-choline + ceramide pool -> CMP + H+ + SM pool | endoplasmic reticulum | 2.7.8.3 | - | -
(reversible) | CMP + H+ + SM pool -> CDP-choline + ceramide pool | endoplasmic reticulum | 2.7.8.3 | - | -
UDP-alpha-D-galactose:N-acylsphingosine D-galactosyltransferase | ceramide pool + UDP-galactose -> D-galactosyl-N-acylsphingosine + H+ + UDP | endoplasmic reticulum | 2.4.1.45 | UGT8 | -
UDP-glucose:N-acylsphingosine D-glucosyltransferase | ceramide pool + UDP-glucose -> glucosylceramide pool + H+ + UDP | endoplasmic reticulum | 2.4.1.80 | UGCG | -
UDP-alpha-D-galactose:beta-D-glucosyl-(1<->1)-ceramide 4-beta-D-galactosyltransferase | glucosylceramide pool + UDP-galactose -> H+ + LacCer pool + UDP | endoplasmic reticulum | 2.4.1.- | GLT8D1 or B4GALT7 or PIGV or PIGB or POMGNT1 or B4GALT1 or UGGT2 or GALNT7 or B4GALT2 or A4GNT or B4GALT6 or PIGZ or GLT8D2 or B4GALT4 or GCNT7 or STT3A or UGGT1 or B4GALNT3 or PIGM or OGT or GBGT1 or B3GNT7 or B4GALT5 or B4GALT3 or B3GALT2 or B3GALNT2 or STT3B or B4GALNT2 or MGAT5B or B3GNT2 or B3GALT1 or FUT9 or POFUT3 or QTGAL or B3GNT4 or B3GNT5 or B3GNT8 or B3GNT3 or FUT7 or B4GALNT4 or B3GALT5 or B3GLCT or FUT4 or POFUT4 or B3GNT6 or GLT6D1 or B3GNT9 or ALG1L2 | -
MAR01091 | CoA + H+ + N-acetyl-LTE4 -> acetyl-CoA + leukotriene E4 | nucleus | 2.3.1.- | ZDHHC6 or HHAT or LPCAT2 or NAT14 or SH3GLB1 or ZDHHC8 or PNPLA3 or NAA10 or PORCN or ZDHHC15 or PLA2G15 or ZDHHC2 or YKT6 or NAT9 or NAA40 or LPCAT3 or NAA50 or NAA60 or LPGAT1 or MBOAT7 or PLAAT2 or NAT10 or ZDHHC4 or ESCO1 or MBOAT2 or NAT8 or LIPT1 or LPCAT1 or ZDHHC7 or ZDHHC5 or ZDHHC1 or ZDHHC12 or ZDHHC3 or ZDHHC19 or NAT16 or ZDHHC16 or ESCO2 or MBOAT1 or LCLAT1 or NAA20 or ZDHHC24 or ZDHHC14 or ZDHHC21 or LPCAT4 or ZDHHC13 or ZDHHC22 or MBOAT4 or ZDHHC20 or DGAT2L6 or ZDHHC23 or SATL1 or ZDHHC17 or ZDHHC9 or ZDHHC11 or GLYATL3 or ZDHHC18 or ZDHHC11B or NAA80 | -
(reversible) | acetyl-CoA + leukotriene E4 -> CoA + H+ + N-acetyl-LTE4 | nucleus | 2.3.1.- | ZDHHC6 or HHAT or LPCAT2 or NAT14 or SH3GLB1 or ZDHHC8 or PNPLA3 or NAA10 or PORCN or ZDHHC15 or PLA2G15 or ZDHHC2 or YKT6 or NAT9 or NAA40 or LPCAT3 or NAA50 or NAA60 or LPGAT1 or MBOAT7 or PLAAT2 or NAT10 or ZDHHC4 or ESCO1 or MBOAT2 or NAT8 or LIPT1 or LPCAT1 or ZDHHC7 or ZDHHC5 or ZDHHC1 or ZDHHC12 or ZDHHC3 or ZDHHC19 or NAT16 or ZDHHC16 or ESCO2 or MBOAT1 or LCLAT1 or NAA20 or ZDHHC24 or ZDHHC14 or ZDHHC21 or LPCAT4 or ZDHHC13 or ZDHHC22 or MBOAT4 or ZDHHC20 or DGAT2L6 or ZDHHC23 or SATL1 or ZDHHC17 or ZDHHC9 or ZDHHC11 or GLYATL3 or ZDHHC18 or ZDHHC11B or NAA80 | -
Acetyl-CoA:choline O-acetyltransferase (reversible) | acetyl-CoA + choline -> acetylcholine + CoA | nucleus | 2.3.1.6 | CHAT | -
Acetyl-CoA:choline O-acetyltransferase | acetylcholine + CoA -> acetyl-CoA + choline | nucleus | 2.3.1.6 | CHAT | -
MAR01105 | leukotriene B4 + NADP+ -> 12-keto-LTB4 + H+ + NADPH | peroxisome | 1.1.1.184 | DHRS4 or CBR1 or CBR3 | -
MAR01106 | leukotriene B4 + NAD+ -> 12-keto-LTB4 + H+ + NADH | peroxisome | 1.1.1.184 | DHRS4 or CBR1 or CBR3 | -
MAR01147 | 5-oxo-6-trans-LTB4 + H+ + NADPH -> 6-trans-LTB4 + NADP+ | mitochondria | 1.1.1.184 | DHRS4 or CBR1 or CBR3 | -
(reversible) | 6-trans-LTB4 + NADP+ -> 5-oxo-6-trans-LTB4 + H+ + NADPH | mitochondria | 1.1.1.184 | DHRS4 or CBR1 or CBR3 | -
MAR01150 | 5-oxo-6-trans-LTB4 + H+ + NADPH -> 6,7-dihydro-5-oxo-LTB4 + NADP+ | mitochondria | - | CYP3A43 or CYP2D6 or CYP3A5 or CYP2C18 or CYP2E1 or CYP2J2 or CYP19A1 or CYP1B1 or CYP2C9 or CYP2C8 or CYP1A1 or CYP1A2 or CYP4B1 or CYP2U1 or CYP3A4 or CYP3A7 or CYP2S1 or CYP4F11 or CYP4Z1 or CYP4F12 or CYP4X1 or CYP4F8 or CYP2B6 or CYP2F1 or CYP2A13 or CYP2A7 or CYP2A6 | -
(reversible) | 6,7-dihydro-5-oxo-LTB4 + NADP+ -> 5-oxo-6-trans-LTB4 + H+ + NADPH | mitochondria | - | CYP3A43 or CYP2D6 or CYP3A5 or CYP2C18 or CYP2E1 or CYP2J2 or CYP19A1 or CYP1B1 or CYP2C9 or CYP2C8 or CYP1A1 or CYP1A2 or CYP4B1 or CYP2U1 or CYP3A4 or CYP3A7 or CYP2S1 or CYP4F11 or CYP4Z1 or CYP4F12 or CYP4X1 or CYP4F8 or CYP2B6 or CYP2F1 or CYP2A13 or CYP2A7 or CYP2A6 | -
MAR01154 | 6,7-dihydro-5-oxo-LTB4 + H+ + NADPH -> 6,7-dihydro-LTB4 + NADP+ | mitochondria | 1.14.14.1 | CYP3A43 or CYP2D6 or CYP3A5 or CYP2C18 or CYP2E1 or CYP2J2 or CYP19A1 or CYP1B1 or CYP2C9 or CYP2C8 or CYP1A1 or CYP1A2 or CYP4B1 or CYP2U1 or CYP3A4 or CYP3A7 or CYP2C19 or CYP2S1 or CYP4F11 or CYP4Z1 or CYP4F12 or CYP4X1 or CYP4F8 or CYP2B6 or CYP2F1 or CYP2A13 or CYP2A7 or CYP2A6 | -
(reversible) | 6,7-dihydro-LTB4 + NADP+ -> 6,7-dihydro-5-oxo-LTB4 + H+ + NADPH | mitochondria | 1.14.14.1 | CYP3A43 or CYP2D6 or CYP3A5 or CYP2C18 or CYP2E1 or CYP2J2 or CYP19A1 or CYP1B1 or CYP2C9 or CYP2C8 or CYP1A1 or CYP1A2 or CYP4B1 or CYP2U1 or CYP3A4 or CYP3A7 or CYP2C19 or CYP2S1 or CYP4F11 or CYP4Z1 or CYP4F12 or CYP4X1 or CYP4F8 or CYP2B6 or CYP2F1 or CYP2A13 or CYP2A7 or CYP2A6 | -
(reversible) | 6,7-dihydro-5-oxo-LTB4 + ATP + CoA -> 5-oxo-12(R)-hydroxy-eicosa-(8E,10E,14Z)-trienoyl-CoA + AMP + PPi | mitochondria | 6.2.1.3 | ACSL4 or ACSBG1 or ACSL3 or ACSBG2 or SLC27A2 or ACSL1 or ACSL6 or ACSL5 | -
MAR01158 | 5-oxo-12(R)-hydroxy-eicosa-(8E,10E,14Z)-trienoyl-CoA + AMP + PPi -> 6,7-dihydro-5-oxo-LTB4 + ATP + CoA | mitochondria | 6.2.1.3 | ACSL4 or ACSBG1 or ACSL3 or ACSBG2 or SLC27A2 or ACSL1 or ACSL6 or ACSL5 | -
MAR01161 | 5-oxo-12(R)-hydroxy-eicosa-(8E,10E,14Z)-trienoyl-CoA + O2 -> 5-oxo-12(R)-hydroxy-eicosa-(2E,8E,10E,14Z)-tetraenoyl-CoA + H2O2 | mitochondria | 1.3.3.6 | ACOX3 or ACOX1 | -
MAR01163 | 5-oxo-12(R)-hydroxy-eicosa-(2E,8E,10E,14Z)-tetraenoyl-CoA + H2O -> 3(S),12(R)-dihydroxy-5-oxo-eicosa-(8E,10E,14Z)-trienoyl-CoA | mitochondria | 4.2.1.17 | HADHA and EHHADH and ECHS1 | -
MAR01165 | 3(S),12(R)-dihydroxy-5-oxo-eicosa-(8E,10E,14Z)-trienoyl-CoA + NAD+ -> 3,5-dioxo-12(R)-hydroxy-eicosa-(8E,10E,14Z)-trienoyl-CoA + H+ + NADH | mitochondria | 1.1.1.35, 1.1.1.211 | HSD17B10 and HADHA and HADH | -
MAR01167 | 3,5-dioxo-12(R)-hydroxy-eicosa-(8E,10E,14Z)-trienoyl-CoA + CoA -> 3-oxo-10(R)-hydroxy-octadeca-(6E,8E,12Z)-trienoyl-CoA + acetyl-CoA | mitochondria | 2.3.1.16, 1.1.1.211 | HADHA and HADHB and ACAA2 | -
MAR01170 | 3-oxo-10(R)-hydroxy-octadeca-(6E,8E,12Z)-trienoyl-CoA + H2O -> 3-oxo-10(R)-hydroxy-octadeca-(6E,8E,12Z)-trienoate + CoA + H+ | mitochondria | 3.1.2.2 | ACOT7 or ACOT2 or BAAT or ACOT4 or ACOT1 or ACOT6 | -
MAR01174 | 3-oxo-10(R)-hydroxy-octadeca-(6E,8E,12Z)-trienoate + CoA -> 8(R)-hydroxy-hexadeca-(4E,6E,10Z)-trienoate + acetyl-CoA | mitochondria | 2.3.1.16, 1.1.1.211 | HADHA and HADHB and ACAA2 | -
MAR01175 | 8(R)-hydroxy-hexadeca-(4E,6E,10Z)-trienoate + O2 -> 8(R)-hydroxy-hexadeca-(2E,4E,6E,10Z)-tetraenoate + H2O2 | mitochondria | 1.3.3.6 | ACOX3 or ACOX1 | -
MAR01176 | 8(R)-hydroxy-hexadeca-(2E,4E,6E,10Z)-tetraenoate + H+ + NADPH -> 8(R)-hydroxy-hexadeca-(2E,6E,10Z)-trienoate + NADP+ | mitochondria | 1.3.1.34 | DECR1 or DECR2 | -
MAR01177 | 8(R)-hydroxy-hexadeca-(2E,6E,10Z)-trienoate + H2O -> 3(S),8(R)-dihydroxy-(6E,10Z)-hexadecadienoate | mitochondria | 4.2.1.17 | HADHA and EHHADH and ECHS1 | -
MAR01178 | 3(S),8(R)-dihydroxy-(6E,10Z)-hexadecadienoate + NAD+ -> 3-oxo-8(R)-hydroxy-hexadeca-(6E,10Z)-dienoate + H+ + NADH | mitochondria | 1.1.1.35, 1.1.1.211 | HSD17B10 and HADHA and HADH | -
MAR01179 | 3-oxo-8(R)-hydroxy-hexadeca-(6E,10Z)-dienoate + CoA -> 6(R)-hydroxy-tetradeca-(4E,8Z)-dienoate + acetyl-CoA | mitochondria | 2.3.1.16, 1.1.1.211 | HADHA and HADHB and ACAA2 | -
MAR01180 | 6(R)-hydroxy-tetradeca-(4E,8Z)-dienoate + O2 -> 6(R)-hydroxy-tetradeca-(2E,4E,8Z)-trienoate + H2O2 | mitochondria | 1.3.3.6 | ACOX3 or ACOX1 | -
MAR01181 | 6(R)-hydroxy-tetradeca-(2E,4E,8Z)-trienoate + H+ + NADPH -> 6(R)-hydroxy-tetradeca-(2E,8Z)-dienoate + NADP+ | mitochondria | 1.3.1.34 | DECR1 or DECR2 | -
(reversible) | 6(R)-hydroxy-tetradeca-(2E,8Z)-dienoate + NADP+ -> 6(R)-hydroxy-tetradeca-(2E,4E,8Z)-trienoate + H+ + NADPH | mitochondria | 1.3.1.34 | DECR1 or DECR2 | -
MAR01182 | 6(R)-hydroxy-tetradeca-(2E,8Z)-dienoate + H2O -> 3(S),6(R)-dihydroxy-tetradec-(8Z)-enoate | mitochondria | 4.2.1.17 | HADHA and EHHADH and ECHS1 | -
MAR01183 | 3(S),6(R)-dihydroxy-tetradec-(8Z)-enoate + NAD+ -> 3-oxo-6(R)-hydroxy-tetradec-8-cis-enoate + H+ + NADH | mitochondria | 1.1.1.35, 1.1.1.211 | HSD17B10 and HADHA and HADH | -
MAR01184 | 3-oxo-6(R)-hydroxy-tetradec-8-cis-enoate + CoA -> 4(R)-hydroxy-dodec-(6Z)-enoate + acetyl-CoA | mitochondria | 2.3.1.16, 1.1.1.211 | HADHA and HADHB and ACAA2 | -
MAR01185 | 4(R)-hydroxy-dodec-(6Z)-enoate + CoA -> (2E)-dodecenoyl-CoA + H+ + O2 | mitochondria | - | - | -
Long-Chain-Fatty-Acid- Coenzyme A Ligase (reversible) | 5-oxo-12(R)-hydroxy-eicosa-(8E,10E,14Z)-trienoyl-CoA + AMP + PPi -> 6,7-dihydro-5-oxo-12-epi-LTB4 + ATP + CoA | mitochondria | 6.2.1.3 | ACSL4 or ACSL3 or ACSL1 or ACSL6 or ACSL5 | -
(reversible) | 6,7-dihydro-5-oxo-12-epi-LTB4 + NADP+ -> 5-oxo-(6E)-12-epi-LTB4 + H+ + NADPH | mitochondria | 1.14.14.1 | CYP3A43 or CYP2D6 or CYP3A5 or CYP2C18 or CYP2E1 or CYP2J2 or CYP19A1 or CYP1B1 or CYP2C9 or CYP2C8 or CYP1A1 or CYP1A2 or CYP4B1 or CYP2U1 or CYP3A4 or CYP3A7 or CYP2C19 or CYP2S1 or CYP4F11 or CYP4Z1 or CYP4F12 or CYP4X1 or CYP4F8 or CYP2B6 or CYP2F1 or CYP2A13 or CYP2A7 or CYP2A6 | -
MAR01191 | 5-oxo-(6E)-12-epi-LTB4 + H+ + NADPH -> 6-trans-12-epi-LTB4 + NADP+ | mitochondria | 1.1.1.184 | DHRS4 or CBR1 or CBR3 | -
(reversible) | 6-trans-12-epi-LTB4 + NADP+ -> 5-oxo-(6E)-12-epi-LTB4 + H+ + NADPH | mitochondria | 1.1.1.184 | DHRS4 or CBR1 or CBR3 | -
MAR01194 | 5-oxo-(6E)-12-epi-LTB4 + H+ + NADPH -> 6,7-dihydro-5-oxo-12-epi-LTB4 + NADP+ | mitochondria | 1.14.14.1 | CYP3A43 or CYP2D6 or CYP3A5 or CYP2C18 or CYP2E1 or CYP2J2 or CYP19A1 or CYP1B1 or CYP2C9 or CYP2C8 or CYP1A1 or CYP1A2 or CYP4B1 or CYP2U1 or CYP3A4 or CYP3A7 or CYP2C19 or CYP2S1 or CYP4F11 or CYP4Z1 or CYP4F12 or CYP4X1 or CYP4F8 or CYP2B6 or CYP2F1 or CYP2A13 or CYP2A7 or CYP2A6 | -
(reversible) | 6,7-dihydro-5-oxo-12-epi-LTB4 + H+ + NADPH -> 6,7-dihydro-12-epi-LTB4 + NADP+ | mitochondria | - | - | -
MAR01198 | 6,7-dihydro-12-epi-LTB4 + NADP+ -> 6,7-dihydro-5-oxo-12-epi-LTB4 + H+ + NADPH | mitochondria | - | - | -
(reversible) | 6,7-dihydro-5-oxo-12-epi-LTB4 + ATP + CoA -> 5-oxo-12(S)-hydroxy-eicosa-(8E,10E,14Z)-trienoyl-CoA + AMP + PPi | mitochondria | 6.2.1.3 | ACSL4 or ACSBG1 or ACSL3 or ACSBG2 or SLC27A2 or ACSL1 or ACSL6 or ACSL5 | -
MAR01201 | 5-oxo-12(S)-hydroxy-eicosa-(8E,10E,14Z)-trienoyl-CoA + AMP + PPi -> 6,7-dihydro-5-oxo-12-epi-LTB4 + ATP + CoA | mitochondria | 6.2.1.3 | ACSL4 or ACSBG1 or ACSL3 or ACSBG2 or SLC27A2 or ACSL1 or ACSL6 or ACSL5 | -
Long-Chain-Fatty-Acid- Coenzyme A Ligase | 6,7-dihydro-5-oxo-12-epi-LTB4 + ATP + CoA -> 5-oxo-12(R)-hydroxy-eicosa-(8E,10E,14Z)-trienoyl-CoA + AMP + PPi | mitochondria | 6.2.1.3 | ACSL4 or ACSL3 or ACSL1 or ACSL6 or ACSL5 | -
MAR01204 | 5-oxo-12(S)-hydroxy-eicosa-(8E,10E,14Z)-trienoyl-CoA + O2 -> 5-oxo-12(S)-hydroxy-eicosa-(2E,8E,10E,14Z)-tetraenoyl-CoA + H2O2 | mitochondria | 1.3.3.6 | ACOX3 or ACOX1 | -
MAR01206 | 5-oxo-12(S)-hydroxy-eicosa-(2E,8E,10E,14Z)-tetraenoyl-CoA + H2O -> 3(S),12(S)-dihydroxy-5-oxo-eicosa-(8E,10E,14Z)-trienoyl-CoA | mitochondria | 4.2.1.17 | HADHA and EHHADH and ECHS1 | -
MAR01208 | 3(S),12(S)-dihydroxy-5-oxo-eicosa-(8E,10E,14Z)-trienoyl-CoA + NAD+ -> 3,5-dioxo-12(S)-hydroxy-eicosa-(8E,10E,14Z)-trienoyl-CoA + H+ + NADH | mitochondria | 1.1.1.35, 1.1.1.211 | HSD17B10 and HADHA and HADH | -
MAR01210 | 3,5-dioxo-12(S)-hydroxy-eicosa-(8E,10E,14Z)-trienoyl-CoA + CoA -> 3-oxo-10(S)-hydroxy-octadeca-(6E,8E,12Z)-trienoyl-CoA + acetyl-CoA | mitochondria | 2.3.1.16, 1.1.1.211 | HADHA and HADHB and ACAA2 | -
MAR01212 | 3-oxo-10(S)-hydroxy-octadeca-(6E,8E,12Z)-trienoyl-CoA + H2O -> 3-oxo-10(S)-hydroxy-octadeca-(6E,8E,12Z)-trienoate + CoA + H+ | mitochondria | 3.1.2.2 | ACOT7 or ACOT2 or BAAT or ACOT4 or ACOT1 or ACOT6 | -
MAR01216 | 3-oxo-10(S)-hydroxy-octadeca-(6E,8E,12Z)-trienoate + CoA -> 8(S)-hydroxy-hexadeca-(4E,6E,10Z)-trienoate + acetyl-CoA | mitochondria | 2.3.1.16, 1.1.1.211 | HADHA and HADHB and ACAA2 | -
MAR01217 | 8(S)-hydroxy-hexadeca-(4E,6E,10Z)-trienoate + O2 -> 8(S)-hydroxy-hexadeca-(2E,4E,6E,10Z)-tetraenoate + H2O2 | mitochondria | 1.3.3.6 | ACOX3 or ACOX1 | -
MAR01218 | 8(S)-hydroxy-hexadeca-(2E,4E,6E,10Z)-tetraenoate + H+ + NADPH -> 8(S)-hydroxy-hexadeca-(2E,6E,10Z)-trienoate + NADP+ | mitochondria | 1.3.1.34 | DECR1 or DECR2 | -
MAR01148 | 5-oxo-6-trans-LTB4 + H+ + NADPH -> 6-trans-LTB4 + NADP+ | peroxisome | 1.1.1.184 | DHRS4 or CBR1 or CBR3 | -
(reversible) | 6-trans-LTB4 + NADP+ -> 5-oxo-6-trans-LTB4 + H+ + NADPH | peroxisome | 1.1.1.184 | DHRS4 or CBR1 or CBR3 | -
MAR01152 | 5-oxo-6-trans-LTB4 + H+ + NADPH -> 6,7-dihydro-5-oxo-LTB4 + NADP+ | peroxisome | - | CYP3A43 or CYP2D6 or CYP3A5 or CYP2C18 or CYP2E1 or CYP2J2 or CYP19A1 or CYP1B1 or CYP2C9 or CYP2C8 or CYP1A1 or CYP1A2 or CYP4B1 or CYP2U1 or CYP3A4 or CYP3A7 or CYP2S1 or CYP4F11 or CYP4Z1 or CYP4F12 or CYP4X1 or CYP4F8 or CYP2B6 or CYP2F1 or CYP2A13 or CYP2A7 or CYP2A6 | -
(reversible) | 6,7-dihydro-5-oxo-LTB4 + NADP+ -> 5-oxo-6-trans-LTB4 + H+ + NADPH | peroxisome | - | CYP3A43 or CYP2D6 or CYP3A5 or CYP2C18 or CYP2E1 or CYP2J2 or CYP19A1 or CYP1B1 or CYP2C9 or CYP2C8 or CYP1A1 or CYP1A2 or CYP4B1 or CYP2U1 or CYP3A4 or CYP3A7 or CYP2S1 or CYP4F11 or CYP4Z1 or CYP4F12 or CYP4X1 or CYP4F8 or CYP2B6 or CYP2F1 or CYP2A13 or CYP2A7 or CYP2A6 | -
MAR01156 | 6,7-dihydro-5-oxo-LTB4 + H+ + NADPH -> 6,7-dihydro-LTB4 + NADP+ | peroxisome | 1.14.14.1 | CYP3A43 or CYP2D6 or CYP3A5 or CYP2C18 or CYP2E1 or CYP2J2 or CYP19A1 or CYP1B1 or CYP2C9 or CYP2C8 or CYP1A1 or CYP1A2 or CYP4B1 or CYP2U1 or CYP3A4 or CYP3A7 or CYP2C19 or CYP2S1 or CYP4F11 or CYP4Z1 or CYP4F12 or CYP4X1 or CYP4F8 or CYP2B6 or CYP2F1 or CYP2A13 or CYP2A7 or CYP2A6 | -